Degradation of aromatic compounds - Strigops habroptila (Kakapo)
KEGG pathway shab01220
Organism: Strigops habroptila (Kakapo) (Eukaryotes > Animals > Birds > Psittaciformes)
Genes are placed on KEGG's reference pathway by orthology. The organism may not use every step.
Class: Pathway map

## Reactions
- epsilon-Caprolactone => 6-Hydroxyhexanoic acid. epsilon-Caprolactone + H2O <=> 6-Hydroxyhexanoic acid (R03751, EC 3.1.1.17). Catalysed by gluconolactonase: 115603818, 115603820.
- 6-Hydroxyhexanoic acid => Adipate semialdehyde. 6-Hydroxyhexanoic acid + NADP+ <=> Adipate semialdehyde + NADPH + H+ (R05231, EC 1.1.1.2). Catalysed by alcohol dehydrogenase (NADP+): AKR1A1 (115612341).
- 1-Hydroxymethylnaphthalene => 1-Naphthaldehyde. 1-Hydroxymethylnaphthalene + NAD+ <=> 1-Naphthaldehyde + NADH + H+ (R06917, EC 1.1.1.1). Catalysed by S-(hydroxymethyl)glutathione dehydrogenase / alcohol dehydrogenase: 115610328.
- (2-Naphthyl)methanol => 2-Naphthaldehyde. (2-Naphthyl)methanol + NAD+ <=> 2-Naphthaldehyde + NADH + H+ (R06927, EC 1.1.1.1). Catalysed by S-(hydroxymethyl)glutathione dehydrogenase / alcohol dehydrogenase: 115610328.
